One subsystem of AGORA2 Escherichia coli TA007, a genome-scale metabolic model of Escherichia coli TA007, version 2.01: 1133 reactions (part 3 of 6).

- cytosine [extracellular space] <=> cytosine [periplasm]. cytosine diffusion extracellular to periplasm, no gene assigned.
- cytosine [periplasm] + proton [periplasm] => cytosine [cytosol] + proton [cytosol]. cytosine transport in via proton symport, periplasmatic, no gene assigned.
- Cu2+ [extracellular space] <=> Cu2+ [periplasm]. Cu2+ diffusion extracellular to periplasm, no gene assigned.
- ATP [cytosol] + Cu2+ [periplasm] + Water [cytosol] => ADP [cytosol] + Cu2+ [cytosol] + proton [cytosol] + hydrogenphosphate [cytosol]. Copper transport via ABC system, periplasmatic, no gene assigned.
- ATP [cytosol] + Cu2+ [cytosol] + Water [cytosol] => ADP [cytosol] + Cu2+ [periplasm] + proton [cytosol] + hydrogenphosphate [cytosol]. Copper export via ATPase, periplasmatic, no gene assigned.
- cerivastatin-M1-glucuronide [extracellular space] <=> cerivastatin-M1-glucuronide [periplasm]. cerivastatin-M1-glucuronide diffusion extracellular to periplasm, no gene assigned.
- cerivastatin-M1-glucuronide [periplasm] + proton [periplasm] => cerivastatin-M1-glucuronide [cytosol] + proton [cytosol]. Glucuronate transport in via proton symport cerivastatin-M1-glucuronide, periplasmatic, no gene assigned.
- cerivastatin-M23-glucuronide [extracellular space] <=> cerivastatin-M23-glucuronide [periplasm]. cerivastatin-M23-glucuronide diffusion extracellular to periplasm, no gene assigned.
- cerivastatin-M23-glucuronide [periplasm] + proton [periplasm] => cerivastatin-M23-glucuronide [cytosol] + proton [cytosol]. Glucuronate transport in via proton symport cerivastatin-M23-glucuronide, periplasmatic, no gene assigned.
- Cyanate [extracellular space] <=> Cyanate [periplasm]. Cyanate diffusion extracellular to periplasm, no gene assigned.
- Cyanate [periplasm] + proton [periplasm] => Cyanate [cytosol] + proton [cytosol]. Cyanate transport via proton symport, periplasmatic, no gene assigned.
- Cytidine [extracellular space] <=> Cytidine [periplasm]. Cytidine diffusion extracellular to periplasm, no gene assigned.
- Cytidine [periplasm] + proton [periplasm] <=> Cytidine [cytosol] + proton [cytosol]. Cytidine Transport in via Proton Symport, Reversible, periplasmatic, no gene assigned.
- Clonazepam [extracellular space] <=> Clonazepam [periplasm]. Clonazepam diffusion extracellular to periplasm, no gene assigned.
- Deaminated Amiodarone Glucuronide (M14) [extracellular space] <=> Deaminated Amiodarone Glucuronide (M14) [periplasm]. Deaminated Amiodarone Glucuronide (M14) diffusion extracellular to periplasm, no gene assigned.
- Deaminated Amiodarone Glucuronide (M14) [periplasm] + proton [periplasm] => Deaminated Amiodarone Glucuronide (M14) [cytosol] + proton [cytosol]. Glucuronate transport in via proton symport Deaminated Amiodarone Glucuronide (M14), periplasmatic, no gene assigned.
- Deaminated Amiodarone (M5) [cytosol] => Deaminated Amiodarone (M5) [periplasm]. beta-glucuronidase reaction product export Deaminated Amiodarone (M5), periplasmatic, no gene assigned.
- Deaminated Amiodarone (M5) [extracellular space] <=> Deaminated Amiodarone (M5) [periplasm]. Deaminated Amiodarone (M5) diffusion extracellular to periplasm, no gene assigned.
- 2-deoxyadenosine [extracellular space] <=> 2-deoxyadenosine [periplasm]. 2-deoxyadenosine diffusion extracellular to periplasm, no gene assigned.
- 2-deoxyadenosine [periplasm] + proton [periplasm] <=> 2-deoxyadenosine [cytosol] + proton [cytosol]. deoxyadenosine transport in via proton symport reversible, periplasmatic, no gene assigned.
- Diclofenac Acyl Glucuronide [extracellular space] <=> Diclofenac Acyl Glucuronide [periplasm]. Diclofenac Acyl Glucuronide diffusion extracellular to periplasm, no gene assigned.
- Diclofenac Acyl Glucuronide [periplasm] + proton [periplasm] => Diclofenac Acyl Glucuronide [cytosol] + proton [cytosol]. Glucuronate transport in via proton symport Diclofenac Acyl Glucuronide, periplasmatic, no gene assigned.
- Diclofenac [cytosol] => Diclofenac [periplasm]. beta-glucuronidase reaction product export Diclofenac, periplasmatic, no gene assigned.
- Diclofenac [extracellular space] <=> Diclofenac [periplasm]. Diclofenac diffusion extracellular to periplasm, no gene assigned.
- Deoxycytidine [extracellular space] <=> Deoxycytidine [periplasm]. Deoxycytidine diffusion extracellular to periplasm, no gene assigned.
- Deoxycytidine [periplasm] + proton [periplasm] <=> Deoxycytidine [cytosol] + proton [cytosol]. deoxycytidine transport in via proton symport reversible, periplasmatic, no gene assigned.
- Di-N-Desethylamiodarone Glucuronide Conjugate (DDEA_Glc) [extracellular space] <=> Di-N-Desethylamiodarone Glucuronide Conjugate (DDEA_Glc) [periplasm]. Di-N-Desethylamiodarone Glucuronide Conjugate (DDEA_Glc)  diffusion extracellular to periplasm, no gene assigned.
- Di-N-Desethylamiodarone Glucuronide Conjugate (DDEA_Glc) [periplasm] + proton [periplasm] => Di-N-Desethylamiodarone Glucuronide Conjugate (DDEA_Glc) [cytosol] + proton [cytosol]. Glucuronate transport in via proton symport Di-N-Desethylamiodarone Glucuronide Conjugate (DDEA_Glc), periplasmatic, no gene assigned.
- Di-N-Desethylamiodarone (DDEA) [cytosol] => Di-N-Desethylamiodarone (DDEA) [periplasm]. beta-glucuronidase reaction product export Di-N-Desethylamiodarone (DDEA), periplasmatic, no gene assigned.
- Di-N-Desethylamiodarone (DDEA) [extracellular space] <=> Di-N-Desethylamiodarone (DDEA) [periplasm]. Di-N-Desethylamiodarone (DDEA)  diffusion extracellular to periplasm, no gene assigned.
- Desmethylastemozole Glucuronide [extracellular space] <=> Desmethylastemozole Glucuronide [periplasm]. Desmethylastemozole Glucuronide diffusion extracellular to periplasm, no gene assigned.
- Desmethylastemozole Glucuronide [periplasm] + proton [periplasm] => Desmethylastemozole Glucuronide [cytosol] + proton [cytosol]. Glucuronate transport in via proton symport Desmethylastemozole Glucuronide, periplasmatic, no gene assigned.
- Desmethylastemizole [cytosol] => Desmethylastemizole [periplasm]. beta-glucuronidase reaction product export Desmethylastemizole, periplasmatic, no gene assigned.
- Desmethylastemizole [extracellular space] <=> Desmethylastemizole [periplasm]. Desmethylastemizole diffusion extracellular to periplasm, no gene assigned.
- Gemcitabine [extracellular space] <=> Gemcitabine [periplasm]. Gemcitabine diffusion extracellular to periplasm, no gene assigned.
- Gemcitabine + Water + proton => 2,2-Difluorodeoxyuridine + Ammonium in the periplasm. Cytidine Deaminase (Gemcitabine), periplasmatic, no gene assigned.
- 2,2-Difluorodeoxyuridine [extracellular space] <=> 2,2-Difluorodeoxyuridine [periplasm]. 2,2-Difluorodeoxyuridine diffusion extracellular to periplasm, no gene assigned.
- Deoxyguanosine [extracellular space] <=> Deoxyguanosine [periplasm]. Deoxyguanosine diffusion extracellular to periplasm, no gene assigned.
- Deoxyguanosine [periplasm] + proton [periplasm] => Deoxyguanosine [cytosol] + proton [cytosol]. deoxyguanosine transport in via proton symport, periplasmatic, no gene assigned.
- 2,3-dihydroxicinnamic acid [extracellular space] <=> 2,3-dihydroxicinnamic acid [periplasm]. 2,3-dihydroxicinnamic acid diffusion extracellular to periplasm, no gene assigned.
- 2,3-dihydroxicinnamic acid [periplasm] + proton [periplasm] <=> 2,3-dihydroxicinnamic acid [cytosol] + proton [cytosol]. 2,3-dihydroxicinnamic acid transport in via proton symport reversible, periplasmatic, no gene assigned.
- 3-(2,3-Dihydroxyphenyl)propanoate [extracellular space] <=> 3-(2,3-Dihydroxyphenyl)propanoate [periplasm]. 3-(2,3-Dihydroxyphenyl)propanoate diffusion extracellular to periplasm, no gene assigned.
- 3-(2,3-Dihydroxyphenyl)propanoate [periplasm] + proton [periplasm] <=> 3-(2,3-Dihydroxyphenyl)propanoate [cytosol] + proton [cytosol]. 3-(2,3-Dihydroxyphenyl)propanoate transport in via proton symport reversible, periplasmatic, no gene assigned.
- Digoxin 16-Glucuronide [extracellular space] <=> Digoxin 16-Glucuronide [periplasm]. Digoxin 16-Glucuronide diffusion extracellular to periplasm, no gene assigned.
- Digoxin 16-Glucuronide [periplasm] + proton [periplasm] => Digoxin 16-Glucuronide [cytosol] + proton [cytosol]. Glucuronate transport in via proton symport Digoxin 16-Glucuronide, periplasmatic, no gene assigned.
- Digoxin [cytosol] => Digoxin [periplasm]. beta-glucuronidase reaction product export Digoxin, periplasmatic, no gene assigned.
- Digoxin [extracellular space] <=> Digoxin [periplasm]. Digoxin diffusion extracellular to periplasm, no gene assigned.
- Deoxyinosine [extracellular space] <=> Deoxyinosine [periplasm]. Deoxyinosine diffusion extracellular to periplasm, no gene assigned.
- Deoxyinosine [periplasm] + proton [periplasm] => Deoxyinosine [cytosol] + proton [cytosol]. deoxyinosine transport in via proton symport, periplasmatic, no gene assigned.
- Deleobuvir Glucuronide [extracellular space] <=> Deleobuvir Glucuronide [periplasm]. Deleobuvir Glucuronide diffusion extracellular to periplasm, no gene assigned.
- Deleobuvir Glucuronide [periplasm] + proton [periplasm] => Deleobuvir Glucuronide [cytosol] + proton [cytosol]. Glucuronate transport in via proton symport Deleobuvir Glucuronide, periplasmatic, no gene assigned.
- Deleobuvir [cytosol] => Deleobuvir [periplasm]. beta-glucuronidase reaction product export Deleobuvir, periplasmatic, no gene assigned.
- Deleobuvir [extracellular space] <=> Deleobuvir [periplasm]. Deleobuvir diffusion extracellular to periplasm, no gene assigned.
- Dimethylamine [extracellular space] <=> Dimethylamine [periplasm]. Dimethylamine diffusion extracellular to periplasm, no gene assigned.
- Dimethylamine [periplasm] + proton [periplasm] <=> Dimethylamine [cytosol] + proton [cytosol]. Dimethylamine transport via proton symport, reversible, periplasmatic, no gene assigned.
- Dimethyl sulfoxide [extracellular space] <=> Dimethyl sulfoxide [periplasm]. Dimethyl sulfoxide diffusion extracellular to periplasm, no gene assigned.
- Dimethyl sulfide [extracellular space] <=> Dimethyl sulfide [periplasm]. Dimethyl sulfide diffusion extracellular to periplasm, no gene assigned.
- 5-O-Desmethyl Donepezil [cytosol] => 5-O-Desmethyl Donepezil [periplasm]. beta-glucuronidase reaction product export 5-O-Desmethyl Donepezil, periplasmatic, no gene assigned.
- 5-O-Desmethyl Donepezil [extracellular space] <=> 5-O-Desmethyl Donepezil [periplasm]. 5-O-Desmethyl Donepezil diffusion extracellular to periplasm, no gene assigned.
- 6-O-Desmethyldonepezil [cytosol] => 6-O-Desmethyldonepezil [periplasm]. beta-glucuronidase reaction product export 6-O-Desmethyldonepezil, periplasmatic, no gene assigned.
- 6-O-Desmethyldonepezil [extracellular space] <=> 6-O-Desmethyldonepezil [periplasm]. 6-O-Desmethyldonepezil diffusion extracellular to periplasm, no gene assigned.
- Donepezil Metabolite M11 [extracellular space] <=> Donepezil Metabolite M11 [periplasm]. Donepezil Metabolite M11 diffusion extracellular to periplasm, no gene assigned.
- Donepezil Metabolite M11 [periplasm] + proton [periplasm] => Donepezil Metabolite M11 [cytosol] + proton [cytosol]. Glucuronate transport in via proton symport Donepezil Metabolite M11, periplasmatic, no gene assigned.
- Donepezil Metabolite M12 [extracellular space] <=> Donepezil Metabolite M12 [periplasm]. Donepezil Metabolite M12 diffusion extracellular to periplasm, no gene assigned.
- Donepezil Metabolite M12 [periplasm] + proton [periplasm] => Donepezil Metabolite M12 [cytosol] + proton [cytosol]. Glucuronate transport in via proton symport Donepezil Metabolite M12, periplasmatic, no gene assigned.
- Donepezil Metabolite M13 [extracellular space] <=> Donepezil Metabolite M13 [periplasm]. Donepezil Metabolite M13 diffusion extracellular to periplasm, no gene assigned.
- Donepezil Metabolite M13 [periplasm] + proton [periplasm] => Donepezil Metabolite M13 [cytosol] + proton [cytosol]. Glucuronate transport in via proton symport Donepezil Metabolite M13, periplasmatic, no gene assigned.
- Donepezil Metabolite M14 [extracellular space] <=> Donepezil Metabolite M14 [periplasm]. Donepezil Metabolite M14 diffusion extracellular to periplasm, no gene assigned.
- Donepezil Metabolite M14 [periplasm] + proton [periplasm] => Donepezil Metabolite M14 [cytosol] + proton [cytosol]. Glucuronate transport in via proton symport Donepezil Metabolite M14, periplasmatic, no gene assigned.
- Donepezil Metabolite M9 [cytosol] => Donepezil Metabolite M9 [periplasm]. beta-glucuronidase reaction product export Donepezil Metabolite M9, periplasmatic, no gene assigned.
- Donepezil Metabolite M9 [extracellular space] <=> Donepezil Metabolite M9 [periplasm]. Donepezil Metabolite M9 diffusion extracellular to periplasm, no gene assigned.
- Etravarine Dihydroxylated Glucuronide [extracellular space] <=> Etravarine Dihydroxylated Glucuronide [periplasm]. Etravarine Dihydroxylated Glucuronide diffusion extracellular to periplasm, no gene assigned.
- Etravarine Dihydroxylated Glucuronide [periplasm] + proton [periplasm] => Etravarine Dihydroxylated Glucuronide [cytosol] + proton [cytosol]. Glucuronate transport in via proton symport Etravarine Dihydroxylated Glucuronide, periplasmatic, no gene assigned.
- Etravarine Dihydroxylated (M4, M5, M6) [cytosol] => Etravarine Dihydroxylated (M4, M5, M6) [periplasm]. beta-glucuronidase reaction product export Etravarine Dihydroxylated (M4  M5  M6), periplasmatic, no gene assigned.
- Etravarine Dihydroxylated (M4, M5, M6) [extracellular space] <=> Etravarine Dihydroxylated (M4, M5, M6) [periplasm]. Etravarine Dihydroxylated (M4, M5, M6) diffusion extracellular to periplasm, no gene assigned.
- Dihydroxyvoriconazole Glucuronide [extracellular space] <=> Dihydroxyvoriconazole Glucuronide [periplasm]. Dihydroxyvoriconazole Glucuronide diffusion extracellular to periplasm, no gene assigned.
- Dihydroxyvoriconazole Glucuronide [periplasm] + proton [periplasm] => Dihydroxyvoriconazole Glucuronide [cytosol] + proton [cytosol]. Glucuronate transport in via proton symport Dihydroxyvoriconazole Glucuronide, periplasmatic, no gene assigned.
- Dihydroxyvoriconazole [cytosol] => Dihydroxyvoriconazole [periplasm]. beta-glucuronidase reaction product export Dihydroxyvoriconazole, periplasmatic, no gene assigned.
- Dihydroxyvoriconazole [extracellular space] <=> Dihydroxyvoriconazole [periplasm]. Dihydroxyvoriconazole diffusion extracellular to periplasm, no gene assigned.
- 2-deoxy-D-ribose [extracellular space] <=> 2-deoxy-D-ribose [periplasm]. 2-deoxy-D-ribose diffusion extracellular to periplasm, no gene assigned.
- ATP [cytosol] + 2-deoxy-D-ribose [periplasm] + Water [cytosol] => ADP [cytosol] + 2-deoxy-D-ribose [cytosol] + proton [cytosol] + hydrogenphosphate [cytosol]. Deoxyribose transport via ABC system, periplasmatic, no gene assigned.
- Deoxyuridine [extracellular space] <=> Deoxyuridine [periplasm]. Deoxyuridine diffusion extracellular to periplasm, no gene assigned.
- Deoxyuridine [periplasm] + proton [periplasm] => Deoxyuridine [cytosol] + proton [cytosol]. deoxyuridine transport in via proton symport, periplasmatic, no gene assigned.
- Dextrorphan O-Glucuronide [extracellular space] <=> Dextrorphan O-Glucuronide [periplasm]. Dextrorphan O-Glucuronide diffusion extracellular to periplasm, no gene assigned.
- Dextrorphan O-Glucuronide [periplasm] + proton [periplasm] => Dextrorphan O-Glucuronide [cytosol] + proton [cytosol]. Glucuronate transport in via proton symport Dextrorphan O-Glucuronide, periplasmatic, no gene assigned.
- Dextrorphan [cytosol] => Dextrorphan [periplasm]. beta-glucuronidase reaction product export Dextrorphan, periplasmatic, no gene assigned.
- Dextrorphan [extracellular space] <=> Dextrorphan [periplasm]. Dextrorphan diffusion extracellular to periplasm, no gene assigned.
- Efavirenz Glucuronide [extracellular space] <=> Efavirenz Glucuronide [periplasm]. Efavirenz Glucuronide diffusion extracellular to periplasm, no gene assigned.
- Efavirenz Glucuronide [periplasm] + proton [periplasm] => Efavirenz Glucuronide [cytosol] + proton [cytosol]. Glucuronate transport in via proton symport Efavirenz Glucuronide, periplasmatic, no gene assigned.
- Efavirenz [cytosol] => Efavirenz [periplasm]. beta-glucuronidase reaction product export Efavirenz, periplasmatic, no gene assigned.
- Efavirenz [extracellular space] <=> Efavirenz [periplasm]. Efavirenz diffusion extracellular to periplasm, no gene assigned.
- Eltrombopag Glucuronide (M2) [extracellular space] <=> Eltrombopag Glucuronide (M2) [periplasm]. Eltrombopag Glucuronide (M2) diffusion extracellular to periplasm, no gene assigned.
- Eltrombopag Glucuronide (M2) [periplasm] + proton [periplasm] => Eltrombopag Glucuronide (M2) [cytosol] + proton [cytosol]. Glucuronate transport in via proton symport Eltrombopag Glucuronide (M2), periplasmatic, no gene assigned.
- Eltrombopag M3 (Glucuronide Conjugate) [extracellular space] <=> Eltrombopag M3 (Glucuronide Conjugate) [periplasm]. Eltrombopag M3 (Glucuronide Conjugate) diffusion extracellular to periplasm, no gene assigned.
- Eltrombopag M3 (Glucuronide Conjugate) [periplasm] + proton [periplasm] => Eltrombopag M3 (Glucuronide Conjugate) [cytosol] + proton [cytosol]. Glucuronate transport in via proton symport Eltrombopag M3 (Glucuronide Conjugate), periplasmatic, no gene assigned.
- Eltrombopag M4 (Glucuronide Conjugate) [extracellular space] <=> Eltrombopag M4 (Glucuronide Conjugate) [periplasm]. Eltrombopag M4 (Glucuronide Conjugate) diffusion extracellular to periplasm, no gene assigned.
- Eltrombopag M4 (Glucuronide Conjugate) [periplasm] + proton [periplasm] => Eltrombopag M4 (Glucuronide Conjugate) [cytosol] + proton [cytosol]. Glucuronate transport in via proton symport Eltrombopag M4 (Glucuronide Conjugate), periplasmatic, no gene assigned.
- Eltrombopag [cytosol] => Eltrombopag [periplasm]. beta-glucuronidase reaction product export Eltrombopag, periplasmatic, no gene assigned.
- Eltrombopag [extracellular space] <=> Eltrombopag [periplasm]. Eltrombopag diffusion extracellular to periplasm, no gene assigned.
- 17beta-estradiol 3-glucosiduronic acid [extracellular space] <=> 17beta-estradiol 3-glucosiduronic acid [periplasm]. 17beta-estradiol 3-glucosiduronic acid diffusion extracellular to periplasm, no gene assigned.
- 17beta-estradiol 3-glucosiduronic acid [periplasm] + proton [periplasm] => 17beta-estradiol 3-glucosiduronic acid [cytosol] + proton [cytosol]. Glucuronate transport in via proton symport estradiol-17-glucuronide, periplasmatic, no gene assigned.
- Estradiol c [cytosol] => Estradiol c [periplasm]. beta-glucuronidase reaction product export estradiol, periplasmatic, no gene assigned.
- Estradiol c [extracellular space] <=> Estradiol c [periplasm]. estradiol diffusion extracellular to periplasm, no gene assigned.
- 16-Glucuronide-estriol [extracellular space] <=> 16-Glucuronide-estriol [periplasm]. 16-Glucuronide-estriol diffusion extracellular to periplasm, no gene assigned.
- 16-Glucuronide-estriol [periplasm] + proton [periplasm] => 16-Glucuronide-estriol [cytosol] + proton [cytosol]. Glucuronate transport in via proton symport estriol-16-glucuronide, periplasmatic, no gene assigned.
- Estriol c [cytosol] => Estriol c [periplasm]. beta-glucuronidase reaction product export estriol, periplasmatic, no gene assigned.
- Estriol c [extracellular space] <=> Estriol c [periplasm]. estriol diffusion extracellular to periplasm, no gene assigned.
- estrone 3-glucosiduronic acid [extracellular space] <=> estrone 3-glucosiduronic acid [periplasm]. estrone 3-glucosiduronic acid diffusion extracellular to periplasm, no gene assigned.
- estrone 3-glucosiduronic acid [periplasm] + proton [periplasm] => estrone 3-glucosiduronic acid [cytosol] + proton [cytosol]. Glucuronate transport in via proton symport Estrone-3-glucuronide, periplasmatic, no gene assigned.
- Estrone cytosol [extracellular space] <=> Estrone cytosol [periplasm]. estrone diffusion extracellular to periplasm, no gene assigned.
- Estrone cytosol [cytosol] => Estrone cytosol [periplasm]. beta-glucuronidase reaction product export estrone, periplasmatic, no gene assigned.
- Ethanolamine [extracellular space] <=> Ethanolamine [periplasm]. etha[c] diffusion extracellular to periplasm, no gene assigned.
- Ethanolamine [periplasm] + proton [periplasm] => Ethanolamine [cytosol] + proton [cytosol]. Ethanolamine transport in via proton symport, periplasmatic, no gene assigned.
- ethanesulfonate [extracellular space] <=> ethanesulfonate [periplasm]. ethanesulfonate diffusion extracellular to periplasm, no gene assigned.
- ATP [cytosol] + ethanesulfonate [periplasm] + Water [cytosol] => ADP [cytosol] + ethanesulfonate [cytosol] + proton [cytosol] + hydrogenphosphate [cytosol]. ethanesulfonate transport via ABC system, periplasmatic, no gene assigned.
- Ethanol [extracellular space] <=> Ethanol [periplasm]. ethanol diffusion extracellular to periplasm, no gene assigned.
- Ethanol [periplasm] + proton [periplasm] <=> Ethanol [cytosol] + proton [cytosol]. ethanol reversible transport via proton symport, periplasmatic, no gene assigned.
- Ezetimibe Glucuronide [extracellular space] <=> Ezetimibe Glucuronide [periplasm]. Ezetimibe Glucuronide diffusion extracellular to periplasm, no gene assigned.
- Ezetimibe Glucuronide [periplasm] + proton [periplasm] => Ezetimibe Glucuronide [cytosol] + proton [cytosol]. Glucuronate transport in via proton symport Ezetimibe Glucuronide, periplasmatic, no gene assigned.
- Ezetimibe [cytosol] => Ezetimibe [periplasm]. beta-glucuronidase reaction product export Ezetimibe, periplasmatic, no gene assigned.
- Ezetimibe [extracellular space] <=> Ezetimibe [periplasm]. Ezetimibe diffusion extracellular to periplasm, no gene assigned.
- formaldehyde [extracellular space] <=> formaldehyde [periplasm]. formaldehyde diffusion extracellular to periplasm, no gene assigned.
- formaldehyde [periplasm] <=> formaldehyde [cytosol]. Free Diffusion, periplasmatic, no gene assigned.
- 5-Fluorocytosine [extracellular space] <=> 5-Fluorocytosine [periplasm]. 5-Fluorocytosine diffusion extracellular to periplasm, no gene assigned.
- 5-Fluorocytosine [periplasm] <=> 5-Fluorocytosine [cytosol]. 5-fluorocytosine transport via Faciliated Diffusion, periplasmatic, no gene assigned.
- Fe2+ [extracellular space] <=> Fe2+ [periplasm]. Fe2+ diffusion extracellular to periplasm, no gene assigned.
- ATP [cytosol] + Fe2+ [periplasm] + Water [cytosol] => ADP [cytosol] + Fe2+ [cytosol] + proton [cytosol] + hydrogenphosphate [cytosol]. iron (II) transport via ABC system, periplasmatic, no gene assigned.
- Fe3+ [extracellular space] <=> Fe3+ [periplasm]. Fe3+ diffusion extracellular to periplasm, no gene assigned.
- ATP [cytosol] + Fe3+ [periplasm] + Water [cytosol] => ADP [cytosol] + Fe3+ [cytosol] + proton [cytosol] + hydrogenphosphate [cytosol]. iron (III) transport via ABC system, periplasmatic (EC 3.6.3.30), no gene assigned.
- Fe3+ [periplasm] => Fe3+ [cytosol]. iron III transport, periplasmatic, no gene assigned.
- Ferrichrome [extracellular space] <=> Ferrichrome [periplasm]. Ferrichrome diffusion extracellular to periplasm, no gene assigned.
- ATP [cytosol] + Ferrichrome [periplasm] + Water [cytosol] => ADP [cytosol] + Ferrichrome [cytosol] + proton [cytosol] + hydrogenphosphate [cytosol]. Ferrichrome transport via ABC module, periplasmatic (EC 3.6.3.34), no gene assigned.
- Folate [cytosol] => Folate [periplasm]. Folate secretion, periplasmatic, no gene assigned.
- Folate [extracellular space] <=> Folate [periplasm]. Folate diffusion extracellular to periplasm, no gene assigned.
- Formate [extracellular space] <=> Formate [periplasm]. Formate diffusion extracellular to periplasm, no gene assigned.
- Formate [periplasm] + proton [periplasm] <=> Formate [cytosol] + proton [cytosol]. formate transport in via proton symport, periplasmatic, no gene assigned.
- D-Fructuronate [extracellular space] <=> D-Fructuronate [periplasm]. D-Fructuronate diffusion extracellular to periplasm, no gene assigned.
- D-Fructuronate [periplasm] + proton [periplasm] <=> D-Fructuronate [cytosol] + proton [cytosol]. D-fructuronate transport via proton symport, reversible, periplasmatic, no gene assigned.
- D-Fructose [extracellular space] <=> D-Fructose [periplasm]. D-Fructose diffusion extracellular to periplasm, no gene assigned.
- D-Fructose [periplasm] + Phosphoenolpyruvate [cytosol] => D-Fructose 1-phosphate [cytosol] + Pyruvate [cytosol]. D-fructose transport via PEP:Pyr PTS, periplasmatic, no gene assigned.
- L-Fucose 1-phosphate [extracellular space] <=> L-Fucose 1-phosphate [periplasm]. L-Fucose 1-phosphate diffusion extracellular to periplasm, no gene assigned.
- L-Fucose 1-phosphate [periplasm] + 2 hydrogenphosphate [cytosol] <=> L-Fucose 1-phosphate [cytosol] + 2 hydrogenphosphate [periplasm]. Fucose 1-phosphate transport via phosphate antiport, periplasmatic, no gene assigned.
- Fumarate [extracellular space] <=> Fumarate [periplasm]. Fumarate diffusion extracellular to periplasm, no gene assigned.
- Fumarate [periplasm] + 2 proton [periplasm] => Fumarate [cytosol] + 2 proton [cytosol]. Fumarate transport via proton symport (2 H), periplasmatic, no gene assigned.
- Fumarate [cytosol] <=> Fumarate [periplasm]. Fumarate transport via diffusion, periplasmatic, no gene assigned.
- Fumarate [periplasm] + proton [periplasm] => Fumarate [cytosol] + proton [cytosol]. fumarate irreversible transport via symport, periplasmatic, no gene assigned.
- fluvstatin-glucuronide [extracellular space] <=> fluvstatin-glucuronide [periplasm]. fluvstatin-glucuronide diffusion extracellular to periplasm, no gene assigned.
- fluvstatin-glucuronide [periplasm] + proton [periplasm] => fluvstatin-glucuronide [cytosol] + proton [cytosol]. Glucuronate transport in via proton symport fluvstatin-glucuronide, periplasmatic, no gene assigned.
- des-isopropyl-dihydro-fluvastatin-tetranor-glucuronide [extracellular space] <=> des-isopropyl-dihydro-fluvastatin-tetranor-glucuronide [periplasm]. des-isopropyl-dihydro-fluvastatin-tetranor-glucuronide diffusion extracellular to periplasm, no gene assigned.
- des-isopropyl-dihydro-fluvastatin-tetranor-glucuronide [periplasm] + proton [periplasm] => des-isopropyl-dihydro-fluvastatin-tetranor-glucuronide [cytosol] + proton [cytosol]. Glucuronate transport in via proton symport des-isopropyl-dihydro-fluvastatin-tetranor-glucuronide, periplasmatic, no gene assigned.
- des-isopropyl-dihydro-fluvastatin-tetranor [cytosol] => des-isopropyl-dihydro-fluvastatin-tetranor [periplasm]. beta-glucuronidase reaction product export des-isopropyl-dihydro-fluvastatin-tetranor, periplasmatic, no gene assigned.
- des-isopropyl-dihydro-fluvastatin-tetranor [extracellular space] <=> des-isopropyl-dihydro-fluvastatin-tetranor [periplasm]. des-isopropyl-dihydro-fluvastatin-tetranor diffusion extracellular to periplasm, no gene assigned.
- fluvastatin [cytosol] => fluvastatin [periplasm]. beta-glucuronidase reaction product export fluvastatin, periplasmatic, no gene assigned.
- fluvastatin [extracellular space] <=> fluvastatin [periplasm]. fluvastatin diffusion extracellular to periplasm, no gene assigned.
- D-Glucose 6-phosphate [extracellular space] <=> D-Glucose 6-phosphate [periplasm]. D-Glucose 6-phosphate diffusion extracellular to periplasm, no gene assigned.
- D-Glucose 6-phosphate [periplasm] + 2 hydrogenphosphate [cytosol] => D-Glucose 6-phosphate [cytosol] + 2 hydrogenphosphate [periplasm]. Glucose-6-phosphate transport via phosphate antiport, periplasmatic, no gene assigned.
- D-Galactonate [extracellular space] <=> D-Galactonate [periplasm]. D-Galactonate diffusion extracellular to periplasm, no gene assigned.
- D-Galactonate [periplasm] + proton [periplasm] <=> D-Galactonate [cytosol] + proton [cytosol]. D-galactonate transport via proton symport, reversible, periplasmatic, no gene assigned.
- D-Galactarate [extracellular space] <=> D-Galactarate [periplasm]. D-Galactarate diffusion extracellular to periplasm, no gene assigned.
- D-Galactarate [periplasm] + proton [periplasm] <=> D-Galactarate [cytosol] + proton [cytosol]. galactarate transport in via proton symport, periplasmatic, no gene assigned.
- galactitol [extracellular space] <=> galactitol [periplasm]. galactitol diffusion extracellular to periplasm, no gene assigned.
- galactitol [periplasm] + Phosphoenolpyruvate [cytosol] => Galactitol 1-phosphate [cytosol] + Pyruvate [cytosol]. Galactitol transport via PEP:Pyr PTS, periplasmatic, no gene assigned.
- D-Galacturonate [cytosol] + proton [cytosol] <=> D-Galacturonate [periplasm] + proton [periplasm]. galacturonate transport in via proton symport, periplasmatic, no gene assigned.
- D-Galacturonate [extracellular space] <=> D-Galacturonate [periplasm]. D-Galacturonate diffusion extracellular to periplasm, no gene assigned.
- D-Galactose [extracellular space] <=> D-Galactose [periplasm]. D-Galactose diffusion extracellular to periplasm, no gene assigned.
- ATP [cytosol] + D-Galactose [periplasm] + Water [cytosol] => ADP [cytosol] + D-Galactose [cytosol] + proton [cytosol] + hydrogenphosphate [cytosol]. D-galactose transport via ABC system, periplasmatic (EC 3.6.3.17), no gene assigned.
- D-Galactose [periplasm] <=> D-Galactose [cytosol]. Galactose Transport (Uniport), periplasmatic, no gene assigned.
- D-Galactose [periplasm] + 2 proton [periplasm] => D-Galactose [cytosol] + 2 proton [cytosol]. D-Galactose Transport via Proton Symport, periplasmatic, no gene assigned.
- D-Glucosamine [extracellular space] <=> D-Glucosamine [periplasm]. D-Glucosamine diffusion extracellular to periplasm, no gene assigned.
- D-Glucosamine [periplasm] + Phosphoenolpyruvate [cytosol] => D-Glucosamine 6-phosphate [cytosol] + Pyruvate [cytosol]. D-glucosamine transport via PEP:Pyr PTS, periplasmatic, no gene assigned.
- glucuronide-conjugate of 3-methoxy-acetaminophen [extracellular space] <=> glucuronide-conjugate of 3-methoxy-acetaminophen [periplasm]. glucuronide-conjugate of 3-methoxy-acetaminophen diffusion extracellular to periplasm, no gene assigned.
- glucuronide-conjugate of 3-methoxy-acetaminophen [periplasm] + proton [periplasm] => glucuronide-conjugate of 3-methoxy-acetaminophen [cytosol] + proton [cytosol]. Glucuronate transport in via proton symport glucuronide-conjugate of 3-methoxy-acetaminophen, periplasmatic, no gene assigned.
- D-gluconate [extracellular space] <=> D-gluconate [periplasm]. D-gluconate diffusion extracellular to periplasm, no gene assigned.
- D-gluconate [periplasm] + proton [periplasm] <=> D-gluconate [cytosol] + proton [cytosol]. D-gluconate transport via proton symport, reversible, periplasmatic, no gene assigned.
- D-glucarate(2-) [extracellular space] <=> D-glucarate(2-) [periplasm]. D-glucarate(2-) diffusion extracellular to periplasm, no gene assigned.
- D-glucarate(2-) [periplasm] + proton [periplasm] <=> D-glucarate(2-) [cytosol] + proton [cytosol]. glucarate transport in via proton symport, periplasmatic, no gene assigned.
- D-glucuronate [extracellular space] <=> D-glucuronate [periplasm]. D-glucuronate diffusion extracellular to periplasm, no gene assigned.
- D-glucuronate [periplasm] + proton [periplasm] <=> D-glucuronate [cytosol] + proton [cytosol]. glucuronate transport in via proton symport, periplasmatic, no gene assigned.
- D-glucose [extracellular space] <=> D-glucose [periplasm]. D-glucose diffusion extracellular to periplasm, no gene assigned.
- ATP [cytosol] + D-glucose [periplasm] + Water [cytosol] => ADP [cytosol] + D-glucose [cytosol] + proton [cytosol] + hydrogenphosphate [cytosol]. D-glucose transport via ABC system, periplasmatic (EC 3.6.3.17), no gene assigned.
- D-glucose [periplasm] + Phosphoenolpyruvate [cytosol] => D-Glucose 6-phosphate [cytosol] + Pyruvate [cytosol]. D-glucose transport via PEP:Pyr PTS, periplasmatic, no gene assigned.
- L-glutamine [extracellular space] <=> L-glutamine [periplasm]. L-glutamine diffusion extracellular to periplasm, no gene assigned.
- ATP [cytosol] + L-glutamine [periplasm] + Water [cytosol] => ADP [cytosol] + L-glutamine [cytosol] + proton [cytosol] + hydrogenphosphate [cytosol]. L-glutamine transport via ABC system, periplasmatic (EC 3.6.3.21), no gene assigned.
- L-glutamine [periplasm] + proton [periplasm] <=> L-glutamine [cytosol] + proton [cytosol]. L-glutamine reversible transport via proton symport, periplasmatic, no gene assigned.
- Galantamine Glucuronide [extracellular space] <=> Galantamine Glucuronide [periplasm]. Galantamine Glucuronide diffusion extracellular to periplasm, no gene assigned.
- Galantamine Glucuronide [periplasm] + proton [periplasm] => Galantamine Glucuronide [cytosol] + proton [cytosol]. Glucuronate transport in via proton symport Galantamine Glucuronide, periplasmatic, no gene assigned.
- Galantamine [cytosol] => Galantamine [periplasm]. beta-glucuronidase reaction product export Galantamine, periplasmatic, no gene assigned.
- Galantamine [extracellular space] <=> Galantamine [periplasm]. Galantamine diffusion extracellular to periplasm, no gene assigned.
- L-glutamate [extracellular space] <=> L-glutamate [periplasm]. L-glutamate diffusion extracellular to periplasm, no gene assigned.
- ATP [cytosol] + L-glutamate [periplasm] + Water [cytosol] => ADP [cytosol] + L-glutamate [cytosol] + proton [cytosol] + hydrogenphosphate [cytosol]. L-glutamate transport via ABC system, periplasmatic (EC 3.6.3.21), no gene assigned.
- L-glutamate [periplasm] + proton [periplasm] => L-glutamate [cytosol] + proton [cytosol]. L-glutamate transport in via proton symport, periplasmatic, no gene assigned.
- L-glutamate [periplasm] + Sodium [periplasm] => L-glutamate [cytosol] + Sodium [cytosol]. Major Facilitator (Mfs) Tcdb:2.A.18.6.3, periplasmatic, no gene assigned.
- Glycyl-L-asparagine [extracellular space] <=> Glycyl-L-asparagine [periplasm]. Glycyl-L-asparagine diffusion extracellular to periplasm, no gene assigned.
- ATP [cytosol] + Glycyl-L-asparagine [periplasm] + Water [cytosol] => ADP [cytosol] + Glycyl-L-asparagine [cytosol] + proton [cytosol] + hydrogenphosphate [cytosol]. Glycyl-L-asparagine transport via ABC system, periplasmatic, no gene assigned.

Subsystem: Transport, periplasmatic